Cardiolipin Biosynthesis CL(14:1(9Z)/18:2(9Z,12Z)/18:2(9Z,12Z)/18:3(9Z,12Z,15Z)) (SMP0097545, PW098568)

Organism: Drosophila melanogaster
Category: Metabolic

Description
Cardiolipin (CL) is an important component of the inner mitochondrial membrane where it constitutes about 20% of the total lipid composition. It is essential for the optimal function of numerous enzymes that are involved in mitochondrial energy metabolism (Wikipedia). Cardiolipin biosynthesis occurs mainly in the mitochondria, but there also exists an alternative synthesis route for CDP-diacylglycerol that takes place in the endoplasmic reticulum. This second route may supplement this pathway. All membrane-localized enzymes are coloured dark green in the image. First, dihydroxyacetone phosphate (or glycerone phosphate) from glycolysis is used by the cytosolic enzyme glycerol-3-phosphate dehydrogenase [NAD(+)] to synthesize sn-glycerol 3-phosphate. Second, the mitochondrial outer membrane enzyme glycerol-3-phosphate acyltransferase esterifies an acyl-group to the sn-1 position of sn-glycerol 3-phosphate to form 1-acyl-sn-glycerol 3-phosphate (lysophosphatidic acid or LPA). Third, the enzyme 1-acyl-sn-glycerol-3-phosphate acyltransferase converts LPA into phosphatidic acid (PA or 1,2-diacyl-sn-glycerol 3-phosphate) by esterifying an acyl-group to the sn-2 position of the glycerol backbone. PA is then transferred to the inner mitochondrial membrane to continue cardiolipin synthesis. Fourth, magnesium-dependent phosphatidate cytidylyltransferase catalyzes the conversion of PA into CDP-diacylglycerol. Fifth, CDP-diacylglycerol--glycerol-3-phosphate 3-phosphatidyltransferase synthesizes phosphatidylglycerophosphate (PGP). Sixth, phosphatidylglycerophosphatase and protein-tyrosine phosphatase dephosphorylates PGP to form phosphatidylglycerol (PG). Last, cardiolipin synthase catalyzes the synthesis of cardiolipin by transferring a phosphatidyl group from a second CDP-diacylglycerol to PG. It requires a divalent metal cation cofactor.

Steps
1. NADH + Dihydroxyacetone phosphate + Hydrogen Ion => NAD + Glycerol 3-phosphate; catalysed by Glycerol-3-phosphate dehydrogenase [NAD(+)], cytoplasmic (Gpdh)
2. Myristoleoyl-CoA + Glycerol 3-phosphate => Coenzyme A + LPA(14:1(9Z)/0:0); catalysed by BcDNA.GH07066 (mino)
3. Linoleoyl-CoA + LPA(14:1(9Z)/0:0) => Coenzyme A + PA(14:1(9Z)/18:2(9Z,12Z)); catalysed by 1-acyl-sn-glycerol-3-phosphate acyltransferase (Agpat1)
4. Transport: PA(14:1(9Z)/18:2(9Z,12Z)) [Mitochondrial Outer Membrane] => PA(14:1(9Z)/18:2(9Z,12Z)) [Mitochondrial Inner Membrane]
5. Cytidine triphosphate + PA(14:1(9Z)/18:2(9Z,12Z)) => CDP-DG(14:1(9Z)/18:2(9Z,12Z)) + Pyrophosphate; catalysed by Phosphatidate cytidylyltransferase (CdsA-RA); EC 2.7.7.41
6. CDP-DG(14:1(9Z)/18:2(9Z,12Z)) + Glycerol 3-phosphate => Cytidine monophosphate + PGP(14:1(9Z)/18:2(9Z,12Z)); catalysed by CDP-diacylglycerol--glycerol-3-phosphate 3-phosphatidyltransferase (PL D); EC 2.7.8.5
7. Water + PGP(14:1(9Z)/18:2(9Z,12Z)) => PG(14:1(9Z)/18:2(9Z,12Z)) + Phosphate; catalysed by Phosphatidylglycerophosphatase and protein-tyrosine phosphatase 1 (PTPMT1)
8. CDP-DG(18:2(9Z,12Z)/18:3(9Z,12Z,15Z)) + PG(14:1(9Z)/18:2(9Z,12Z)) => Cytidine monophosphate + CL(14:1(9Z)/18:2(9Z,12Z)/18:2(9Z,12Z)/18:3(9Z,12Z,15Z)); catalysed by Probable cardiolipin synthase (CMP-forming) (CLS)

Linked pathways
Glycolysis via Dihydroxyacetone phosphate

Proteins
Phosphatidate cytidylyltransferase (CdsA-RA, B6IDT4); BcDNA.GH07066 (mino, Q9Y137); 1-acyl-sn-glycerol-3-phosphate acyltransferase (Agpat1, Q9VYJ4); Glycerol-3-phosphate dehydrogenase [NAD(+)], cytoplasmic (Gpdh, Q9VML0); CDP-diacylglycerol--glycerol-3-phosphate 3-phosphatidyltransferase (PL D, Q9VE36); Phosphatidylglycerophosphatase and protein-tyrosine phosphatase 1 (PTPMT1, Q9VCI6); Probable cardiolipin synthase (CMP-forming) (CLS, Q9VBN4)

Metabolites
CDP-DG(14:1(9Z)/18:2(9Z,12Z)); CDP-DG(18:2(9Z,12Z)/18:3(9Z,12Z,15Z)); CL(14:1(9Z)/18:2(9Z,12Z)/18:2(9Z,12Z)/18:3(9Z,12Z,15Z)); Coenzyme A; Cytidine monophosphate; Cytidine triphosphate; Dihydroxyacetone phosphate; Glycerol 3-phosphate; Hydrogen Ion; LPA(14:1(9Z)/0:0); Linoleoyl-CoA; Myristoleoyl-CoA; NAD; NADH; PA(14:1(9Z)/18:2(9Z,12Z)); PG(14:1(9Z)/18:2(9Z,12Z)); PGP(14:1(9Z)/18:2(9Z,12Z)); Phosphate; Pyrophosphate; Water